Sulfur relay system - Chlamydia trachomatis RC-L2(s)/46
KEGG pathway ctry04122
Organism: Chlamydia trachomatis RC-L2(s)/46 (Prokaryotes > Bacteria > Chlamydiota > Chlamydia)
Projected from a reference pathway through KEGG orthologs, so not all of it need apply to this organism.
Class: Genetic Information Processing > Folding, sorting and degradation

Genes
- CTRC46_01330: putative cysteine desulfurase [K04487; EC 2.8.1.7]
- CTRC46_03825: cysteine desulfurase [K04487; EC 2.8.1.7]
- mnmA (CTRC46_01475): tRNA-specific 2-thiouridylase MnmA [K00566; EC 2.8.1.13]
